Pathway: Microbial metabolism in diverse environments - Achromobacter xylosoxidans A8 (part 1 of 3)
KEGG pathway axy01120
Organism: Achromobacter xylosoxidans A8 (Prokaryotes > Bacteria > Betaproteobacteria > Achromobacter)
Genes are placed on KEGG's reference pathway by orthology. The organism may not use every step.
Class: Pathway map

## Methylcitrate cycle (module M00982, complete in this genome)
1. Oxaloacetate + Propanoyl-CoA <=> 2-Methylcitrate. 2-Methylcitrate + CoA <=> Propanoyl-CoA + Oxaloacetate + H2O (R00931, EC 2.3.3.5). Catalysed by 2-methylcitrate synthase: prpC (AXYL_01625).
2. 2-Methylcitrate <=> 2-Methyl-trans-aconitate. 2-Methylcitrate <=> 2-Methyl-trans-aconitate + H2O (R11263, EC 4.2.1.117). Catalysed by 2-methylcitrate dehydratase (2-methyl-trans-aconitate forming): acnD (AXYL_05733).
3. 2-Methyl-trans-aconitate <=> (Z)-But-2-ene-1,2,3-tricarboxylate (R11264, EC 5.3.3.-). Catalysed by 2-methylaconitate isomerase: prpF (AXYL_05734).
* Alternative to steps 2-3: 2-Methylcitrate <=> (Z)-But-2-ene-1,2,3-tricarboxylate. 2-Methylcitrate <=> (Z)-But-2-ene-1,2,3-tricarboxylate + H2O (R04424, EC 4.2.1.79). Catalysed by 2-methylcitrate dehydratase: prpD (AXYL_01624).
4. (Z)-But-2-ene-1,2,3-tricarboxylate <=> (2S,3R)-3-Hydroxybutane-1,2,3-tricarboxylate. (2S,3R)-3-Hydroxybutane-1,2,3-tricarboxylate <=> (Z)-But-2-ene-1,2,3-tricarboxylate + H2O (R04425, EC 4.2.1.99). Catalysed by aconitate hydratase 2 / 2-methylisocitrate dehydratase: acnA1 (AXYL_04420); aconitate hydratase A / 2-methylisocitrate dehydratase: acnA2 (AXYL_04435), acnA3 (AXYL_05325), acnA4 (AXYL_06011).
5. (2S,3R)-3-Hydroxybutane-1,2,3-tricarboxylate <=> Succinate. (2S,3R)-3-Hydroxybutane-1,2,3-tricarboxylate <=> Pyruvate + Succinate (R00409, EC 4.1.3.30). Catalysed by isocitrate/methylisocitrate lyase: aceA (AXYL_04372); methylisocitrate lyase: prpB1 (AXYL_01626).
6. Succinate <=> Fumarate. Quinone + Succinate <=> Hydroquinone + Fumarate (R02164, EC 1.3.5.1). Catalysed by succinate dehydrogenase flavoprotein subunit: sdhA (AXYL_01631); succinate dehydrogenase iron-sulfur subunit: AXYL_01632; succinate dehydrogenase cytochrome b subunit: sdhC (AXYL_01629); succinate dehydrogenase membrane anchor subunit: sdhD (AXYL_01630); succinate dehydrogenase flavoprotein subunit: AXYL_01146; succinate dehydrogenase iron-sulfur subunit: AXYL_01143; succinate dehydrogenase subunit C: AXYL_01144; succinate dehydrogenase subunit D: AXYL_01145.
7. Fumarate <=> (S)-Malate. (S)-Malate <=> Fumarate + H2O (R01082, EC 4.2.1.2). Catalysed by fumarate hydratase, class I: fumA (AXYL_00884), AXYL_02643; fumarate hydratase, class II: fumC (AXYL_00913).
8. (S)-Malate <=> Oxaloacetate. (S)-Malate + NAD+ <=> Oxaloacetate + NADH + H+ (R00342, EC 1.1.1.37). Catalysed by malate dehydrogenase: AXYL_01627.

## Ectoine biosynthesis, aspartate => ectoine (module M00033, complete in this genome)
1. L-Aspartate <=> 4-Phospho-L-aspartate. ATP + L-Aspartate <=> ADP + 4-Phospho-L-aspartate (R00480, EC 2.7.2.4). Catalysed by aspartate kinase: lysC (AXYL_04536).
2. 4-Phospho-L-aspartate <=> L-Aspartate 4-semialdehyde. L-Aspartate 4-semialdehyde + Orthophosphate + NADP+ <=> 4-Phospho-L-aspartate + NADPH + H+ (R02291, EC 1.2.1.11). Catalysed by aspartate-semialdehyde dehydrogenase: asd (AXYL_02237).
3. L-Aspartate 4-semialdehyde <=> L-2,4-Diaminobutanoate. L-Glutamate + L-Aspartate 4-semialdehyde <=> 2-Oxoglutarate + L-2,4-Diaminobutanoate (R06977, EC 2.6.1.76). Catalysed by diaminobutyrate-2-oxoglutarate transaminase: ectB (AXYL_02145).
4. L-2,4-Diaminobutanoate <=> N(gamma)-Acetyldiaminobutyrate. L-2,4-Diaminobutanoate + Acetyl-CoA <=> N(gamma)-Acetyldiaminobutyrate + CoA (R06978, EC 2.3.1.178). Catalysed by L-2,4-diaminobutyric acid acetyltransferase: ectA (AXYL_02144).
5. N(gamma)-Acetyldiaminobutyrate <=> Ectoine. N(gamma)-Acetyldiaminobutyrate <=> H2O + Ectoine (R06979, EC 4.2.1.108). Catalysed by L-ectoine synthase: AXYL_00024, ectC (AXYL_02146).

## Pentose phosphate pathway, non-oxidative phase, fructose-6P => ribose-5P (module M00007, complete in this genome)
1. D-Fructose 6-phosphate + D-Glyceraldehyde 3-phosphate <=> D-Erythrose 4-phosphate + D-Xylulose 5-phosphate (R01067, EC 2.2.1.1). Catalysed by transketolase: AXYL_04857, tkt1 (AXYL_04858), tkt2 (AXYL_05117), AXYL_06312, tkt3 (AXYL_06313).
2. D-Erythrose 4-phosphate + D-Fructose 6-phosphate <=> Sedoheptulose 7-phosphate + D-Glyceraldehyde 3-phosphate. Sedoheptulose 7-phosphate + D-Glyceraldehyde 3-phosphate <=> D-Erythrose 4-phosphate + D-Fructose 6-phosphate (R08575, EC 2.2.1.2). Catalysed by transaldolase: tal (AXYL_04994).
3. Sedoheptulose 7-phosphate + D-Glyceraldehyde 3-phosphate <=> D-Ribose 5-phosphate + D-Xylulose 5-phosphate (R01641, EC 2.2.1.1). Catalysed by transketolase: AXYL_04857, tkt1, tkt2, AXYL_06312, tkt3.
4. D-Xylulose 5-phosphate <=> D-Ribulose 5-phosphate. D-Ribulose 5-phosphate <=> D-Xylulose 5-phosphate (R01529, EC 5.1.3.1). Catalysed by ribulose-phosphate 3-epimerase: rpe (AXYL_00342).
5. D-Ribulose 5-phosphate <=> D-Ribose 5-phosphate. D-Ribose 5-phosphate <=> D-Ribulose 5-phosphate (R01056, EC 5.3.1.6). Catalysed by ribose 5-phosphate isomerase A: rpiA (AXYL_02001); ribose 5-phosphate isomerase B: rpiB (AXYL_01348).

## Catechol ortho-cleavage, catechol => 3-oxoadipate (module M00568, complete in this genome)
1. Catechol <=> cis,cis-Muconate. Catechol + Oxygen <=> cis,cis-Muconate (R00817, EC 1.13.11.1). Catalysed by catechol 1,2-dioxygenase: AXYL_01798, AXYL_03110.
2. cis,cis-Muconate <=> (S)-5-Oxo-2,5-dihydrofuran-2-acetate (R06989, EC 5.5.1.1). Catalysed by muconate cycloisomerase: catB (AXYL_01797).
3. (S)-5-Oxo-2,5-dihydrofuran-2-acetate <=> 2-Oxo-2,3-dihydrofuran-5-acetate (R06990, EC 5.3.3.4). Catalysed by muconolactone D-isomerase: catC (AXYL_05953).
4. 2-Oxo-2,3-dihydrofuran-5-acetate <=> 3-Oxoadipate. 2-Oxo-2,3-dihydrofuran-5-acetate + H2O <=> 3-Oxoadipate (R02991, EC 3.1.1.24). Catalysed by 3-oxoadipate enol-lactonase: pcaD1 (AXYL_00351), pcaD2 (AXYL_05955).

## Dissimilatory nitrate reduction, nitrate => ammonia (module M00530, complete in this genome)
1. Nitrate => Nitrite. Nitrite + Acceptor + H2O <=> Nitrate + Reduced acceptor (R00798, EC 1.7.99.-). Catalysed by nitrate reductase / nitrite oxidoreductase, alpha subunit: AXYL_02958; nitrate reductase / nitrite oxidoreductase, beta subunit: narH (AXYL_02959); assimilatory nitrate reductase catalytic subunit: AXYL_05131; nitrate reductase gamma subunit: narI (AXYL_02961); nitrate reductase (cytochrome): napA (AXYL_02452); nitrate reductase (cytochrome), electron transfer subunit: napB (AXYL_02451). Alternatively: Nitrate + Hydroquinone <=> Nitrite + Quinone + H2O (R09497, EC 1.7.5.1). Catalysed by nitrate reductase / nitrite oxidoreductase, alpha subunit: AXYL_02958; nitrate reductase / nitrite oxidoreductase, beta subunit: narH; nitrate reductase gamma subunit: narI. Alternatively: 2 Ferrocytochrome + Nitrate <=> 2 Ferricytochrome + Nitrite + H2O (R03071, EC 1.9.6.1). Catalysed by nitrate reductase (cytochrome): napA.
2. Nitrite <=> Ammonia. Ammonia + 3 NAD+ + 2 H2O <=> Nitrite + 3 NADH + 3 H+ (R00787, EC 1.7.1.15, 1.7.1.4). Catalysed by nitrite reductase (NADH) large subunit: nirB (AXYL_03855); nitrite reductase (NADH) small subunit: nirD (AXYL_03856); nitrite reductase [NAD(P)H] large subunit: AXYL_05132.

## Phosphate acetyltransferase-acetate kinase pathway, acetyl-CoA => acetate (module M00579, complete in this genome)
1. Acetyl-CoA <=> Acetyl phosphate. Acetyl-CoA + Orthophosphate <=> CoA + Acetyl phosphate (R00230, EC 2.3.1.8). Catalysed by phosphate acetyltransferase: AXYL_02880, AXYL_05111.
2. Acetyl phosphate <=> Acetate. ATP + Acetate <=> ADP + Acetyl phosphate (R00315, EC 2.7.2.1). Catalysed by acetate kinase: ackA (AXYL_05112).

## Salicylate degradation, salicylate => gentisate (module M00638, complete in this genome)
1. Salicylate <=> 2,5-Dihydroxybenzoate. Salicylate + NADH + Oxygen + H+ <=> 2,5-Dihydroxybenzoate + NAD+ + H2O (R07709, EC 1.14.13.172). Catalysed by naphthalene 1,2-dioxygenase ferredoxin component: AXYL_00937, AXYL_06577; naphthalene 1,2-dioxygenase ferredoxin reductase component: AXYL_06582; salicylate 5-hydroxylase large subunit: AXYL_00939, bphA (AXYL_06581); salicylate 5-hydroxylase small subunit: AXYL_00938, AXYL_06578. Alternatively: Salicylate + NADPH + Oxygen + H+ <=> 2,5-Dihydroxybenzoate + NADP+ + H2O (R07710, EC 1.14.13.172). Catalysed by naphthalene 1,2-dioxygenase ferredoxin component: AXYL_00937, AXYL_06577; naphthalene 1,2-dioxygenase ferredoxin reductase component: AXYL_06582; salicylate 5-hydroxylase large subunit: AXYL_00939, bphA; salicylate 5-hydroxylase small subunit: AXYL_00938, AXYL_06578.

## Reductive pentose phosphate cycle (Calvin cycle) (module M00165, partly present)
1. CO2 + D-Ribulose 1,5-bisphosphate <=> 3-Phospho-D-glycerate. Reaction R00024. No gene is listed for this step.
2. 3-Phospho-D-glycerate <=> 3-Phospho-D-glyceroyl phosphate. ATP + 3-Phospho-D-glycerate <=> ADP + 3-Phospho-D-glyceroyl phosphate (R01512, EC 2.7.2.3). Catalysed by phosphoglycerate kinase: pgk (AXYL_05115).
3. 3-Phospho-D-glyceroyl phosphate <=> D-Glyceraldehyde 3-phosphate. D-Glyceraldehyde 3-phosphate + Orthophosphate + NAD+ <=> 3-Phospho-D-glyceroyl phosphate + NADH + H+ (R01061, EC 1.2.1.12). Catalysed by glyceraldehyde 3-phosphate dehydrogenase (phosphorylating): gap (AXYL_05116).
4. D-Glyceraldehyde 3-phosphate <=> Glycerone phosphate (R01015, EC 5.3.1.1). Catalysed by triosephosphate isomerase (TIM): tpiA (AXYL_01261).
5. D-Glyceraldehyde 3-phosphate + Glycerone phosphate <=> D-Fructose 1,6-bisphosphate. D-Fructose 1,6-bisphosphate <=> Glycerone phosphate + D-Glyceraldehyde 3-phosphate (R01068, EC 4.1.2.13). Catalysed by fructose-bisphosphate aldolase, class II: fba (AXYL_05066).
6. D-Fructose 1,6-bisphosphate <=> D-Fructose 6-phosphate. D-Fructose 1,6-bisphosphate + H2O <=> D-Fructose 6-phosphate + Orthophosphate (R00762, EC 3.1.3.11). Catalysed by fructose-1,6-bisphosphatase I: fbp (AXYL_01904).
7. D-Fructose 6-phosphate + D-Glyceraldehyde 3-phosphate <=> D-Erythrose 4-phosphate + D-Xylulose 5-phosphate. Reaction R01067 (AXYL_04857, tkt1, tkt2, AXYL_06312, tkt3), as in step 1 of module M00007.
8. D-Erythrose 4-phosphate + Glycerone phosphate <=> Sedoheptulose 1,7-bisphosphate. Sedoheptulose 1,7-bisphosphate <=> Glycerone phosphate + D-Erythrose 4-phosphate (R01829, EC 4.1.2.13). Catalysed by fructose-bisphosphate aldolase, class II: fba.
9. From the product of step 7: D-Erythrose 4-phosphate + D-Fructose 6-phosphate <=> Sedoheptulose 7-phosphate + D-Glyceraldehyde 3-phosphate. Reaction R08575 (tal), as in step 2 of module M00007.
10. From the product of step 8: Sedoheptulose 1,7-bisphosphate <=> Sedoheptulose 7-phosphate. Reaction R01845. No gene is listed for this step.
11. Sedoheptulose 7-phosphate + D-Glyceraldehyde 3-phosphate <=> D-Ribose 5-phosphate + D-Xylulose 5-phosphate. Reaction R01641 (AXYL_04857, tkt1, tkt2, AXYL_06312, tkt3), as in step 3 of module M00007.
12. D-Ribose 5-phosphate <=> D-Ribulose 5-phosphate. Reaction R01056 (rpiA, rpiB), as in step 5 of module M00007.
13. From the product of step 11: D-Xylulose 5-phosphate <=> D-Ribulose 5-phosphate. Reaction R01529 (rpe), as in step 4 of module M00007.
14. D-Ribulose 5-phosphate <=> D-Ribulose 1,5-bisphosphate. Reaction R01523. No gene is listed for this step.

## Reductive citrate cycle (Arnon-Buchanan cycle) (module M00173, partly present)
1. Acetyl-CoA <=> Pyruvate. Reaction R01196 or R10866. No gene is listed for this step.
2. Pyruvate <=> Phosphoenolpyruvate. ATP + Pyruvate + H2O <=> AMP + Phosphoenolpyruvate + Orthophosphate (R00199, EC 2.7.9.2). Catalysed by pyruvate, water dikinase: ppsA (AXYL_02820).
3. Phosphoenolpyruvate <=> Oxaloacetate. Orthophosphate + Oxaloacetate <=> H2O + Phosphoenolpyruvate + CO2 (R00345, EC 4.1.1.31). Catalysed by phosphoenolpyruvate carboxylase: ppc (AXYL_05943).
4. Oxaloacetate <=> (S)-Malate. Reaction R00342 (AXYL_01627), as in step 8 of module M00982.
5. (S)-Malate <=> Fumarate. Reaction R01082 (fumA, AXYL_02643, fumC), as in step 7 of module M00982.
6. Fumarate <=> Succinate. Reaction R02164 (sdhA, AXYL_01632, sdhC, sdhD, AXYL_01146, AXYL_01143, AXYL_01144, AXYL_01145), as in step 6 of module M00982.
7. Succinate <=> Succinyl-CoA. ATP + Succinate + CoA <=> ADP + Orthophosphate + Succinyl-CoA (R00405, EC 6.2.1.5). Catalysed by succinyl-CoA synthetase alpha subunit: sucD (AXYL_01877); succinyl-CoA synthetase beta subunit: sucC (AXYL_01876).
8. Succinyl-CoA <=> 2-Oxoglutarate. Reaction R01197. No gene is listed for this step.
9. 2-Oxoglutarate <=> Isocitrate. Isocitrate + NADP+ <=> 2-Oxoglutarate + CO2 + NADPH + H+ (R00267, EC 1.1.1.42). Catalysed by isocitrate dehydrogenase: icd1 (AXYL_01184), icd2 (AXYL_03079).
10. Isocitrate <=> cis-Aconitate. Isocitrate <=> cis-Aconitate + H2O (R01900, EC 4.2.1.3). Catalysed by aconitate hydratase 2 / 2-methylisocitrate dehydratase: acnA1; aconitate hydratase A / 2-methylisocitrate dehydratase: acnA2, acnA3, acnA4.
11. cis-Aconitate <=> Citrate. Citrate <=> cis-Aconitate + H2O (R01325, EC 4.2.1.3). Catalysed by aconitate hydratase 2 / 2-methylisocitrate dehydratase: acnA1; aconitate hydratase A / 2-methylisocitrate dehydratase: acnA2, acnA3, acnA4.
12. Citrate <=> (3S)-Citryl-CoA. Reaction R01322. No gene is listed for this step.
13. (3S)-Citryl-CoA <=> Oxaloacetate + Acetyl-CoA. Reaction R00354. No gene is listed for this step.

## Pentose phosphate pathway (Pentose phosphate cycle) (module M00004, partly present)
1. beta-D-Glucose 6-phosphate <=> D-Glucono-1,5-lactone 6-phosphate. Reaction R02736 or R10907. No gene is listed for this step.
2. D-Glucono-1,5-lactone 6-phosphate <=> 6-Phospho-D-gluconate. D-Glucono-1,5-lactone 6-phosphate + H2O <=> 6-Phospho-D-gluconate (R02035, EC 3.1.1.31). Catalysed by 6-phosphogluconolactonase: AXYL_01810.
3. 6-Phospho-D-gluconate <=> D-Ribulose 5-phosphate. Reaction R01528 or R10221. No gene is listed for this step.
4. D-Ribulose 5-phosphate <=> D-Xylulose 5-phosphate. Reaction R01529 (rpe), as in step 4 of module M00007.
5. From the product of step 3: D-Ribulose 5-phosphate <=> D-Ribose 5-phosphate. Reaction R01056 (rpiA, rpiB), as in step 5 of module M00007.
6. D-Ribose 5-phosphate + D-Xylulose 5-phosphate <=> Sedoheptulose 7-phosphate + D-Glyceraldehyde 3-phosphate. Reaction R01641 (AXYL_04857, tkt1, tkt2, AXYL_06312, tkt3), as in step 3 of module M00007.
7. Sedoheptulose 7-phosphate + D-Glyceraldehyde 3-phosphate <=> D-Erythrose 4-phosphate + D-Fructose 6-phosphate. Reaction R08575 (tal), as in step 2 of module M00007.
8. D-Erythrose 4-phosphate + D-Xylulose 5-phosphate <=> D-Fructose 6-phosphate + D-Glyceraldehyde 3-phosphate. Reaction R01067 (AXYL_04857, tkt1, tkt2, AXYL_06312, tkt3), as in step 1 of module M00007.
9. D-Fructose 6-phosphate <=> alpha-D-Glucose 6-phosphate. alpha-D-Glucose 6-phosphate <=> D-Fructose 6-phosphate (R13199, EC 5.3.1.9). Catalysed by glucose-6-phosphate isomerase: AXYL_04475, AXYL_05608.
10. alpha-D-Glucose 6-phosphate <=> beta-D-Glucose 6-phosphate (R02739, EC 5.3.1.9). Catalysed by glucose-6-phosphate isomerase: AXYL_04475, AXYL_05608.

## Methylaspartate cycle (module M00740, partly present)
1. Oxaloacetate + Acetyl-CoA <=> Citrate. Citrate + CoA <=> Acetyl-CoA + H2O + Oxaloacetate (R00351, EC 2.3.3.1, 2.3.3.5). Catalysed by citrate synthase: AXYL_00262, AXYL_00510, gltA (AXYL_01634), AXYL_04939, AXYL_05469; 2-methylcitrate synthase: prpC.
2. Citrate <=> cis-Aconitate. Reaction R01325 (acnA1, acnA2, acnA3, acnA4), as in step 11 of module M00173.
3. cis-Aconitate <=> Isocitrate. Reaction R01900 (acnA1, acnA2, acnA3, acnA4), as in step 10 of module M00173.
4. Isocitrate <=> Oxalosuccinate. Isocitrate + NADP+ <=> Oxalosuccinate + NADPH + H+ (R01899, EC 1.1.1.42). Catalysed by isocitrate dehydrogenase: icd1, icd2.
5. Oxalosuccinate <=> 2-Oxoglutarate. Oxalosuccinate <=> 2-Oxoglutarate + CO2 (R00268, EC 1.1.1.42). Catalysed by isocitrate dehydrogenase: icd1, icd2.
6. 2-Oxoglutarate <=> L-Glutamate. L-Glutamate + NADP+ + H2O <=> 2-Oxoglutarate + Ammonia + NADPH + H+ (R00248, EC 1.4.1.13, 1.4.1.3, 1.4.1.4). Catalysed by glutamate dehydrogenase (NAD(P)+): AXYL_02857; glutamate dehydrogenase (NADP+): gdhA (AXYL_06176); glutamate synthase (NADPH) large chain: AXYL_00207; glutamate synthase (NADPH) small chain: gltD (AXYL_00206).
7. L-Glutamate <=> L-threo-3-Methylaspartate. Reaction R00262. No gene is listed for this step.
8. L-threo-3-Methylaspartate <=> Mesaconate. Reaction R03696. No gene is listed for this step.
9. Mesaconate <=> 2-Methylfumaryl-CoA. Reaction R10904. No gene is listed for this step.
10. 2-Methylfumaryl-CoA <=> L-erythro-3-Methylmalyl-CoA. L-erythro-3-Methylmalyl-CoA <=> 2-Methylfumaryl-CoA + H2O (R05076, EC 4.2.1.148). Catalysed by 2-methylfumaryl-CoA hydratase: AXYL_04959.
11. L-erythro-3-Methylmalyl-CoA <=> Glyoxylate. Reaction R00934. No gene is listed for this step.
12. Glyoxylate + Acetyl-CoA <=> L-Malyl-CoA. Reaction R00473. No gene is listed for this step.
13. L-Malyl-CoA <=> (S)-Malate. Reaction R10612. No gene is listed for this step.
14. (S)-Malate <=> Oxaloacetate. Reaction R00342 (AXYL_01627), as in step 8 of module M00982.

## Formaldehyde assimilation, serine pathway (module M00346, partly present)
1. Glycine <=> L-Serine. 5,10-Methylenetetrahydrofolate + Glycine + H2O <=> Tetrahydrofolate + L-Serine (R00945, EC 2.1.2.1). Catalysed by glycine hydroxymethyltransferase: glyA1 (AXYL_00671), glyA2 (AXYL_05760).
2. L-Serine <=> Hydroxypyruvate. L-Serine + Glyoxylate <=> Hydroxypyruvate + Glycine (R00588, EC 2.6.1.45). Catalysed by alanine-glyoxylate transaminase / serine-glyoxylate transaminase / serine-pyruvate transaminase: AXYL_03575.
3. Hydroxypyruvate <=> D-Glycerate. D-Glycerate + NAD+ <=> Hydroxypyruvate + NADH + H+ (R01388, EC 1.1.1.81). Catalysed by glyoxylate/hydroxypyruvate reductase: AXYL_00754, AXYL_01281.
4. D-Glycerate <=> 2-Phospho-D-glycerate. D-Glycerate + ATP <=> 2-Phospho-D-glycerate + ADP (R08572, EC 2.7.1.165). Catalysed by glycerate 2-kinase: AXYL_00871, AXYL_06630.
5. 2-Phospho-D-glycerate <=> Phosphoenolpyruvate. 2-Phospho-D-glycerate <=> Phosphoenolpyruvate + H2O (R00658, EC 4.2.1.11). Catalysed by enolase 1/2/3: eno (AXYL_01611).
6. Phosphoenolpyruvate <=> Oxaloacetate. Reaction R00345 (ppc), as in step 3 of module M00173.
7. Oxaloacetate <=> (S)-Malate. Reaction R00342 (AXYL_01627), as in step 8 of module M00982.
8. (S)-Malate <=> L-Malyl-CoA. Reaction R01256. No gene is listed for this step.
9. L-Malyl-CoA <=> Glyoxylate. Reaction R00473. No gene is listed for this step.
10. Glyoxylate <=> Glycine. Reaction R00588 (AXYL_03575), as in step 2 of module M00346.

## Phenylacetate degradation, phenylaxetate => acetyl-CoA/succinyl-CoA (module M00878, partly present)
1. Phenylacetic acid <=> Phenylacetyl-CoA. ATP + Phenylacetic acid + CoA <=> AMP + Diphosphate + Phenylacetyl-CoA (R02539, EC 6.2.1.30). Catalysed by phenylacetate-CoA ligase: paaF (AXYL_01770).
2. Phenylacetyl-CoA <=> 2-(1,2-Epoxy-1,2-dihydrophenyl)acetyl-CoA. Phenylacetyl-CoA + Oxygen + NADPH + H+ <=> 2-(1,2-Epoxy-1,2-dihydrophenyl)acetyl-CoA + H2O + NADP+ (R09838, EC 1.14.13.149). Catalysed by ring-1,2-phenylacetyl-CoA epoxidase subunit PaaA: paaA (AXYL_01762); ring-1,2-phenylacetyl-CoA epoxidase subunit PaaB: paaB (AXYL_01763); ring-1,2-phenylacetyl-CoA epoxidase subunit PaaC: AXYL_01764; ring-1,2-phenylacetyl-CoA epoxidase subunit PaaD: paaJ (AXYL_01765); ring-1,2-phenylacetyl-CoA epoxidase subunit PaaE: paaE (AXYL_01766).
3. 2-(1,2-Epoxy-1,2-dihydrophenyl)acetyl-CoA <=> 2-Oxepin-2(3H)-ylideneacetyl-CoA (R09837, EC 5.3.3.18). Catalysed by 2-(1,2-epoxy-1,2-dihydrophenyl)acetyl-CoA isomerase: paaG1 (AXYL_00897), paaG2 (AXYL_01768), AXYL_03883, AXYL_04907.
4. 2-Oxepin-2(3H)-ylideneacetyl-CoA <=> 3-Oxo-5,6-dehydrosuberyl-CoA semialdehyde. Reaction R09836. No gene is listed for this step.
5. 3-Oxo-5,6-dehydrosuberyl-CoA semialdehyde <=> 3-Oxo-5,6-dehydrosuberyl-CoA. Reaction R09820. No gene is listed for this step.
6. 3-Oxo-5,6-dehydrosuberyl-CoA <=> 5-Carboxy-2-pentenoyl-CoA. 3-Oxo-5,6-dehydrosuberyl-CoA + CoA <=> 5-Carboxy-2-pentenoyl-CoA + Acetyl-CoA (R09839, EC 2.3.1.223). Catalysed by 2-(1,2-epoxy-1,2-dihydrophenyl)acetyl-CoA isomerase: paaG1, paaG2, AXYL_03883, AXYL_04907.
7. 5-Carboxy-2-pentenoyl-CoA <=> (3S)-3-Hydroxyadipyl-CoA. 5-Carboxy-2-pentenoyl-CoA + H2O <=> (3S)-3-Hydroxyadipyl-CoA (R06942, EC 4.2.1.17). Catalysed by enoyl-CoA hydratase: fadB1 (AXYL_00367); 3-hydroxyacyl-CoA dehydrogenase / enoyl-CoA hydratase / 3-hydroxybutyryl-CoA epimerase: AXYL_04498.
8. (3S)-3-Hydroxyadipyl-CoA <=> 3-Oxoadipyl-CoA. (3S)-3-Hydroxyadipyl-CoA + NAD+ <=> 3-Oxoadipyl-CoA + NADH + H+ (R06941, EC 1.1.1.157, 1.1.1.35). Catalysed by 3-hydroxybutyryl-CoA dehydrogenase: paaH1 (AXYL_00405), AXYL_02288, AXYL_02459, paaH2 (AXYL_04302), paaH3 (AXYL_05947); 3-hydroxyacyl-CoA dehydrogenase / enoyl-CoA hydratase / 3-hydroxybutyryl-CoA epimerase: AXYL_04498.
9. 3-Oxoadipyl-CoA <=> Succinyl-CoA. Succinyl-CoA + Acetyl-CoA <=> CoA + 3-Oxoadipyl-CoA (R00829, EC 2.3.1.16, 2.3.1.174). Catalysed by acetyl-CoA acyltransferase: AXYL_03651, atoB1 (AXYL_03712), AXYL_03944, AXYL_04501; 3-oxoadipyl-CoA thiolase: pcaF1 (AXYL_04136), pcaF2 (AXYL_06692).

## Lysine degradation, bacteria, L-lysine => glutarate => succinate/acetyl-CoA (module M00957, partly present)
1. L-Lysine <=> 5-Aminopentanamide. Reaction R00449. No gene is listed for this step.
2. 5-Aminopentanamide <=> 5-Aminopentanoate. Reaction R02273. No gene is listed for this step.
3. 5-Aminopentanoate <=> 5-Oxopentanoate. 5-Aminopentanoate + 2-Oxoglutarate <=> 5-Oxopentanoate + L-Glutamate (R02274, EC 2.6.1.48). Catalysed by 4-aminobutyrate aminotransferase / (S)-3-amino-2-methylpropionate transaminase / 5-aminovalerate transaminase: gabT1 (AXYL_02842).
4. 5-Oxopentanoate <=> Glutarate. 5-Oxopentanoate + NAD+ + H2O <=> Glutarate + NADH + H+ (R02401, EC 1.2.1.20). Catalysed by succinate-semialdehyde dehydrogenase / glutarate-semialdehyde dehydrogenase: gabD1 (AXYL_03185), gabD2 (AXYL_03893), AXYL_04470, AXYL_05412, gabD3 (AXYL_05989), gabD4 (AXYL_06439).
5. Glutarate + 2-Oxoglutarate <=> (S)-2-Hydroxyglutarate + Succinate. Reaction R12216. No gene is listed for this step.
6. (S)-2-Hydroxyglutarate <=> 2-Oxoglutarate. Reaction R12217. No gene is listed for this step.
7. From the product of step 4: Glutarate <=> Glutaryl-CoA. Glutarate + Succinyl-CoA <=> Glutaryl-CoA + Succinate (R13035, EC 2.8.3.-). Catalysed by glutaryl-CoA transferase: AXYL_00107, AXYL_00404, AXYL_00885, AXYL_03427, AXYL_05799.
8. Glutaryl-CoA <=> Crotonoyl-CoA. Glutaryl-CoA + Electron-transferring flavoprotein <=> Crotonoyl-CoA + Reduced electron-transferring flavoprotein + CO2 (R02488, EC 1.3.8.6). Catalysed by glutaryl-CoA dehydrogenase: gcdH (AXYL_05025).
9. Crotonoyl-CoA <=> (S)-3-Hydroxybutanoyl-CoA. (S)-3-Hydroxybutanoyl-CoA <=> Crotonoyl-CoA + H2O (R03026, EC 4.2.1.17). Catalysed by enoyl-CoA hydratase: fadB1; 3-hydroxyacyl-CoA dehydrogenase / enoyl-CoA hydratase / 3-hydroxybutyryl-CoA epimerase: AXYL_04498.
10. (S)-3-Hydroxybutanoyl-CoA <=> Acetoacetyl-CoA. (S)-3-Hydroxybutanoyl-CoA + NAD+ <=> Acetoacetyl-CoA + NADH + H+ (R01975, EC 1.1.1.35). Catalysed by 3-hydroxyacyl-CoA dehydrogenase / enoyl-CoA hydratase / 3-hydroxybutyryl-CoA epimerase: AXYL_04498; 3-hydroxyacyl-CoA dehydrogenase: AXYL_03650, fadN (AXYL_04500), fadJ1 (AXYL_04661), fadJ2 (AXYL_05395), fadJ3 (AXYL_06691).
11. Acetoacetyl-CoA <=> Acetyl-CoA. 2 Acetyl-CoA <=> CoA + Acetoacetyl-CoA (R00238, EC 2.3.1.16, 2.3.1.9). Catalysed by acetyl-CoA C-acetyltransferase: AXYL_00113, atoB2 (AXYL_04415), AXYL_04497, AXYL_04766, atoB3 (AXYL_04779), atoB4 (AXYL_04933), AXYL_05396, AXYL_06721; acetyl-CoA acyltransferase: AXYL_03651, atoB1, AXYL_03944, AXYL_04501.

## Denitrification, nitrate => nitrogen (module M00529, partly present)
1. Nitrate <=> Nitrite. Reaction R00798 (AXYL_02958, narH, AXYL_05131, narI, napA, napB), as in step 1 of module M00530.
* Alternative to step 1: Nitrate => Nitrite. Reaction R03071 (napA), as in step 1 of module M00530.
2. Nitrite <=> Nitric oxide. Nitric oxide + H2O + Ferricytochrome c <=> Nitrite + Ferrocytochrome c + H+ (R00783, EC 1.7.2.1). Catalysed by nitrite reductase (NO-forming): nirK (AXYL_02390). Alternatively: Nitric oxide + H2O + Oxidized azurin <=> Nitrite + Reduced azurin + H+ (R00785, EC 1.7.2.1). Catalysed by nitrite reductase (NO-forming): nirK.
3. Nitric oxide <=> Nitrous oxide. 2 Nitric oxide + 2 Ferrocytochrome c + 2 H+ <=> Nitrous oxide + 2 Ferricytochrome c + H2O (R00294, EC 1.7.2.5). Catalysed by nitric oxide reductase subunit B: AXYL_02387.
4. Nitrous oxide <=> Nitrogen. Nitrogen + 2 Ferricytochrome c + H2O <=> Nitrous oxide + 2 Ferrocytochrome c + 2 H+ (R02804, EC 1.7.2.4). Catalysed by nitrous-oxide reductase: nosZ (AXYL_04548).

## Homoprotocatechuate degradation, homoprotocatechuate => 2-oxohept-3-enedioate (module M00533, partly present)
1. 3,4-Dihydroxyphenylacetate <=> 2-Hydroxy-5-carboxymethylmuconate semialdehyde. 3,4-Dihydroxyphenylacetate + Oxygen <=> 2-Hydroxy-5-carboxymethylmuconate semialdehyde (R03303, EC 1.13.11.15). Catalysed by 3,4-dihydroxyphenylacetate 2,3-dioxygenase: hpaD (AXYL_04171).
2. 2-Hydroxy-5-carboxymethylmuconate semialdehyde <=> 5-Carboxymethyl-2-hydroxymuconate. 2-Hydroxy-5-carboxymethylmuconate semialdehyde + NAD+ + H2O <=> 5-Carboxymethyl-2-hydroxymuconate + NADH + H+ (R04418, EC 1.2.1.60). Catalysed by 5-carboxymethyl-2-hydroxymuconic-semialdehyde dehydrogenase: hpaE (AXYL_04172).
3. 5-Carboxymethyl-2-hydroxymuconate <=> 5-Carboxy-2-oxohept-3-enedioate. Reaction R04379. No gene is listed for this step.
4. 5-Carboxy-2-oxohept-3-enedioate <=> 2-Hydroxyhepta-2,4-dienedioate. 5-Carboxy-2-oxohept-3-enedioate <=> 2-Hydroxyhepta-2,4-dienedioate + CO2 (R04380, EC 4.1.1.68). Catalysed by 5-oxopent-3-ene-1,2,5-tricarboxylate decarboxylase / 2-hydroxyhepta-2,4-diene-1,7-dioate isomerase: AXYL_04173, AXYL_04174.
5. 2-Hydroxyhepta-2,4-dienedioate <=> 2-Oxohept-3-enedioate. 2-Oxohept-3-enedioate <=> 2-Hydroxyhepta-2,4-dienedioate (R04134, EC 5.3.3.-). Catalysed by 5-oxopent-3-ene-1,2,5-tricarboxylate decarboxylase / 2-hydroxyhepta-2,4-diene-1,7-dioate isomerase: AXYL_04173, AXYL_04174.

## Benzoate degradation, benzoate => catechol / methylbenzoate => methylcatechol (module M00551, partly present)
1. Benzoate <=> (1R,6S)-1,6-Dihydroxycyclohexa-2,4-diene-1-carboxylate. Reaction R05621. No gene is listed for this step.
2. (1R,6S)-1,6-Dihydroxycyclohexa-2,4-diene-1-carboxylate <=> Catechol. (1R,6S)-1,6-Dihydroxycyclohexa-2,4-diene-1-carboxylate + NAD+ <=> Catechol + NADH + CO2 + H+ (R00813, EC 1.3.1.25). Catalysed by dihydroxycyclohexadiene carboxylate dehydrogenase: AXYL_01800.
3. New starting compound: Toluate <=> cis-1,2-Dihydroxy-4-methylcyclohexa-3,5-diene-1-carboxylate. Reaction R05290. No gene is listed for this step.
4. cis-1,2-Dihydroxy-4-methylcyclohexa-3,5-diene-1-carboxylate <=> 4-Methylcatechol. cis-1,2-Dihydroxy-4-methylcyclohexa-3,5-diene-1-carboxylate + NAD+ <=> 4-Methylcatechol + CO2 + NADH + H+ (R05292, EC 1.3.1.67). Catalysed by dihydroxycyclohexadiene carboxylate dehydrogenase: AXYL_01800.
5. New starting compound: o-Toluate <=> 1,2-Dihydroxy-6-methylcyclohexa-3,5-dienecarboxylate. Reaction R05428. No gene is listed for this step.
6. 1,2-Dihydroxy-6-methylcyclohexa-3,5-dienecarboxylate <=> 2,3-Dihydroxytoluene. 1,2-Dihydroxy-6-methylcyclohexa-3,5-dienecarboxylate + NAD+ <=> 2,3-Dihydroxytoluene + NADH + CO2 + H+ (R05314, EC 1.3.1.68). Catalysed by dihydroxycyclohexadiene carboxylate dehydrogenase: AXYL_01800.
7. New starting compound: m-Methylbenzoate <=> 1,6-Dihydroxy-5-methylcyclohexa-2,4-dienecarboxylate. Reaction R05665. No gene is listed for this step.
8. 1,6-Dihydroxy-5-methylcyclohexa-2,4-dienecarboxylate <=> 2,3-Dihydroxytoluene. 1,6-Dihydroxy-5-methylcyclohexa-2,4-dienecarboxylate + NAD+ <=> 2,3-Dihydroxytoluene + CO2 + NADH + H+ (R05309, EC 1.3.1.-). Catalysed by dihydroxycyclohexadiene carboxylate dehydrogenase: AXYL_01800.

## Nicotinate degradation, nicotinate => fumarate (module M00622, partly present)
1. Nicotinate <=> 6-Hydroxynicotinate. Reaction R09473. No gene is listed for this step.
2. 6-Hydroxynicotinate <=> 2,5-Dihydroxypyridine. Reaction R08764. No gene is listed for this step.
3. 2,5-Dihydroxypyridine <=> N-Formylmaleamic acid. 2,5-Dihydroxypyridine + Oxygen <=> N-Formylmaleamic acid (R09125, EC 1.13.11.9). Catalysed by 2,5-dihydroxypyridine 5,6-dioxygenase: AXYL_02466.
4. N-Formylmaleamic acid <=> Maleamate. N-Formylmaleamic acid + H2O <=> Maleamate + Formate (R09126, EC 3.5.1.106). Catalysed by N-formylmaleamate deformylase: AXYL_02465.
5. Maleamate <=> Maleic acid. Maleic acid + Ammonia <=> Maleamate + H2O (R03540, EC 3.5.1.107). Catalysed by maleamate amidohydrolase: AXYL_02467, AXYL_05963, AXYL_06009.
6. Maleic acid <=> Fumarate (R01087, EC 5.2.1.1). Catalysed by maleate isomerase: AXYL_00363, AXYL_01289, AXYL_05784.

## Semi-phosphorylative Entner-Doudoroff pathway, gluconate => glycerate-3P (module M00308, partly present)
1. D-Gluconic acid <=> 2-Dehydro-3-deoxy-D-gluconate. Reaction R01538. No gene is listed for this step.
2. 2-Dehydro-3-deoxy-D-gluconate <=> 2-Dehydro-3-deoxy-6-phospho-D-gluconate. ATP + 2-Dehydro-3-deoxy-D-gluconate <=> ADP + 2-Dehydro-3-deoxy-6-phospho-D-gluconate (R01541, EC 2.7.1.45). Catalysed by 2-dehydro-3-deoxygluconokinase: AXYL_00946.
3. 2-Dehydro-3-deoxy-6-phospho-D-gluconate <=> D-Glyceraldehyde 3-phosphate + Pyruvate (R05605, EC 4.1.2.14). Catalysed by 2-dehydro-3-deoxyphosphogluconate aldolase / (4S)-4-hydroxy-2-oxoglutarate aldolase: AXYL_00945.
4. D-Glyceraldehyde 3-phosphate <=> 3-Phospho-D-glyceroyl phosphate. Reaction R01061 (gap), as in step 3 of module M00165.
5. 3-Phospho-D-glyceroyl phosphate <=> 3-Phospho-D-glycerate. Reaction R01512 (pgk), as in step 2 of module M00165.

## Assimilatory sulfate reduction, sulfate => H2S (module M00176, partly present)
1. Sulfate <=> Adenylyl sulfate. ATP + Sulfate <=> Diphosphate + Adenylyl sulfate (R00529, EC 2.7.7.4). Catalysed by sulfate adenylyltransferase subunit 1: cysN (AXYL_01747); sulfate adenylyltransferase subunit 2: cysD (AXYL_01746).
2. Adenylyl sulfate <=> 3'-Phosphoadenylyl sulfate. Reaction R00509. No gene is listed for this step.
3. 3'-Phosphoadenylyl sulfate <=> Sulfite. Thioredoxin + 3'-Phosphoadenylyl sulfate <=> Thioredoxin disulfide + Sulfite + Adenosine 3',5'-bisphosphate (R02021, EC 1.8.4.8). Catalysed by phosphoadenosine phosphosulfate reductase: cysH (AXYL_01745).
4. Sulfite <=> Hydrogen sulfide. Hydrogen sulfide + 3 NADP+ + 3 H2O <=> Sulfite + 3 NADPH + 3 H+ (R00858, EC 1.8.1.2). Catalysed by sulfite reductase (NADPH) flavoprotein alpha-component: AXYL_04194; sulfite reductase (NADPH) hemoprotein beta-component: cysI (AXYL_00515).

## Dimethylsulfoniopropionate (DMSP) degradation, demethylation pathway, DMSP => methanethiol (module M00990, partly present)
1. S,S-Dimethyl-beta-propiothetin <=> 3-(Methylthio)propanoate. Reaction R10333. No gene is listed for this step.
2. 3-(Methylthio)propanoate <=> 3-(Methylthio)propanoyl-CoA. ATP + 3-(Methylthio)propanoate + CoA <=> AMP + Diphosphate + 3-(Methylthio)propanoyl-CoA (R10820, EC 6.2.1.44). Catalysed by 3-(methylthio)propionyl---CoA ligase: AXYL_02383, AXYL_05212.
3. 3-(Methylthio)propanoyl-CoA <=> 3-(Methylthio)acryloyl-CoA. 3-(Methylthio)propanoyl-CoA + Acceptor <=> 3-(Methylthio)acryloyl-CoA + Reduced acceptor (R11130, EC 1.3.99.41). Catalysed by 3-(methylsulfanyl)propanoyl-CoA dehydrogenase: AXYL_00254, AXYL_01739, AXYL_02382.
4. 3-(Methylthio)acryloyl-CoA <=> Methanethiol + Acetaldehyde. Reaction R10936. No gene is listed for this step.

## Further reactions
* Acetyl-CoA <=> Malonyl-CoA. ATP + Acetyl-CoA + HCO3- <=> ADP + Orthophosphate + Malonyl-CoA (R00742, EC 6.4.1.2). Catalysed by acetyl-CoA carboxylase, biotin carboxylase subunit: accC1 (AXYL_00625), accC2 (AXYL_02197), accC3 (AXYL_04916); acetyl-CoA carboxylase carboxyl transferase subunit alpha: accA (AXYL_04538); acetyl-CoA carboxylase carboxyl transferase subunit beta: accD (AXYL_01528); acetyl-CoA carboxylase biotin carboxyl carrier protein: accB (AXYL_00624), AXYL_04915.
* 3-Hydroxypropionyl-CoA <=> Propenoyl-CoA. 3-Hydroxypropionyl-CoA <=> Propenoyl-CoA + H2O (R03045, EC 4.2.1.17). Catalysed by enoyl-CoA hydratase: fadB1; 3-hydroxyacyl-CoA dehydrogenase / enoyl-CoA hydratase / 3-hydroxybutyryl-CoA epimerase: AXYL_04498.
* Propenoyl-CoA <=> Propanoyl-CoA. Propanoyl-CoA + NADP+ <=> Propenoyl-CoA + NADPH + H+ (R00919, EC 1.3.1.-). Catalysed by acrylyl-CoA reductase (NADPH): qor2 (AXYL_03435), AXYL_05837, AXYL_06678.
* (R)-Methylmalonyl-CoA <=> Succinyl-CoA (R00833, EC 5.4.99.2). Catalysed by methylmalonyl-CoA mutase, N-terminal domain: AXYL_06089; methylmalonyl-CoA mutase, C-terminal domain: AXYL_06090.
